One subsystem of SRR9206407.asm1 (Gibbons-Lab/2021_microbiome_course_data), a genome-scale metabolic model of an organism or community that the file does not name: 11 reactions and 4 genes.
The model file names no subsystems; reactions are grouped by the subsystem or pathway that their identifiers have in BiGG, VMH, KEGG or MetaCyc, so a group may be only a fragment of its pathway.

- H+ + 2 NADPH + 2 4 6 Trinitrotoluene → 4 Hydroxylamino 2 6 dinitrotoluene + H2O + 2 NADP+ in the cytosol. TNT nitroreductase 4 Hydroxylamino 2 6 dinitrotoluene, encoded by k141_66_82.
- 4 Hydroxylamino 2 6 dinitrotoluene + 2 4 6 trinitrotoluene Meisenheimer dihydride complex → N N bis 3 5 dinitrotolyl amine + H2O + Nitrite in the cytosol. 2 4 6 dinitrotoluene meisenheimer dihydrideTNT derived hydroxylamines condensation, spontaneous (no gene).
- N N bis 3 5 dinitrotolyl amine [cytosol] + H+ [periplasm] → N N bis 3 5 dinitrotolyl amine [extracellular space] + H+ [cytosol]. N N bis 3 5 dinitrotolyl  amine extrusion pump, encoded by k141_16_38 and k141_70_24 and k141_70_25.
- H+ + 2 NADH + 2 4 6 Trinitrotoluene → 4 Hydroxylamino 2 6 dinitrotoluene + H2O + 2 NAD+ in the cytosol. TNT nitroreductase 4 Hydroxylamino 2 6 dinitrotoluene, encoded by k141_66_82.
- H+ + 2 NADPH + 2 4 6 Trinitrotoluene → 2 Hydroxylamino 4 6 dinitrotoluene + H2O + 2 NADP+ in the cytosol. TNT nitroreductase 2 Hydroxylamino 4 6 dinitrotoluene, encoded by k141_66_82.
- 2 Hydroxylamino 4 6 dinitrotoluene + 2 4 6 trinitrotoluene Meisenheimer dihydride complex → N 2 methyl 3 5 dinitrophenyl 4 methyl 3 5 dinitroaniline + H2O + Nitrite in the cytosol. 2 4 6 dinitrotoluene meisenheimer dihydrideTNT derived hydroxylamines condensation, spontaneous (no gene).
- N 2 methyl 3 5 dinitrophenyl 4 methyl 3 5 dinitroaniline [cytosol] + H+ [periplasm] → N 2 methyl 3 5 dinitrophenyl 4 methyl 3 5 dinitroaniline [extracellular space] + H+ [cytosol]. N  2 methyl 3 5 dinitrophenyl  4 methyl 3 5 dinitroaniline extrusion pump, encoded by k141_16_38 and k141_70_24 and k141_70_25.
- H+ + 2 NADH + 2 4 6 Trinitrotoluene → 2 Hydroxylamino 4 6 dinitrotoluene + H2O + 2 NAD+ in the cytosol. TNT nitroreductase 2 Hydroxylamino 4 6 dinitrotoluene, encoded by k141_66_82.
- H+ + NADPH + 2 2 4 6 Trinitrotoluene → NADP+ + 2 2 4 6 Trinitrotoluene Meisenheimer monohydride complex in the cytosol. TNT nitroreductase Meisenheimer monohydride complex forming, no gene assigned.
- H+ + NADPH + 2 2 4 6 Trinitrotoluene Meisenheimer monohydride complex → NADP+ + 2 2 4 6 trinitrotoluene Meisenheimer dihydride complex in the cytosol. TNT nitroreductase Meisenheimer dihydride complex forming, no gene assigned.
- H+ [periplasm] + 2 4 6 Trinitrotoluene [cytosol] → H+ [cytosol] + 2 4 6 Trinitrotoluene [extracellular space]. 2 4 6 trinitrotoluene extrusion pump, encoded by k141_16_38 and k141_70_24 and k141_70_25.

Genes: k141_16_38, k141_70_24, k141_70_25, k141_66_82

Subsystem: Xenobiotic tolerance